iSDY_1059 (pascalaldo/bigg_models_data): Exchange
Organism: an organism or community that the file does not name
55 reactions and 3 genes.

1. O-acetyl-L-serine sulfhydrylase, EC 2.5.1.47
   O-Acetyl-L-serine + Thiosulfate → S-Sulfo-L-cysteine + Acetate  (cytosol)
   Genes: SDY_2617

2. glutathione peroxidase
   Hydrogen peroxide + 2 Reduced glutathione → 2 H2O + Oxidized glutathione  (cytosol)
   Genes: SDY_1805

3. agmatine/putrescine antiporter (periplasm)
   Putrescine [cytosol] + Agmatine [periplasm] ⇌ Agmatine [cytosol] + Putrescine [periplasm]
   Genes: SDY_0489

4. fe[e] Exchange
   Iron → fe_e  (extracellular space)

5. Glycolate oxidase
   Glycolate + 2-Demethylmenaquinone 8 → Glyoxylate + 2-Demethylmenaquinol 8  (cytosol)

6. Glycolate oxidase
   Glycolate + Menaquinone 8 → Menaquinol 8 + Glyoxylate  (cytosol)

7. Glycolate oxidase
   Ubiquinone-8 + Glycolate → Glyoxylate + Ubiquinol-8  (cytosol)

Boundary reactions, extracellular space, leaves the system: 4-Hydroxyphenylacetate; O-antigen-x20-core-oligosaccharide-lipid-A; 4-Aminobenzoate; Ferrioxamine-B; tricarballylate; Trithionate; 4-Hydroxy-L-threonine; Ferrioxamine-E-fe; Ferrioxamine-E; Phosphoenolpyruvate; 2-3-dihydroxybenzoylserine trimer; Tetrathionate; Salmochelin-S4; Oxaloacetate; Salmochelin-S2-Fe-III; L-Cystine; 2-3-dihydroxybenzoylserine trimer-Fe-III; 2-Deoxy-D-ribose; Ferrioxamine-B-fe; Salmochelin-S4-Fe-III; D-Glycerate-2-phosphate; Formamide; Membrane LPS mixture; Salmochelin-SX; 2-Aminoethylphosphonate; Isocitrate; cis-Aconitate; residual-atoms-of-reaction-DMBZIDSYN; Salmochelin-S2; N-Ribosylnicotinamide; Aminoimidazole-riboside; 1-deoxy-D-xylulose; 3-Phospho-D-glycerate; Ferrioxamine-G-fe; Undecaprenyl diphosphate galactose-rhamnose-mannose-abequose; D-Tagatose; Undecaprenyl diphosphate galactose-rhamnose-mannose-abequose-acetyl; L-gulonate; Ferrioxamine-G; Diacetyl; cellobiose; (R,R)-2,3-Butanediol; Ribitol; Benzoate; 1,3-Propanediol; D-Arabitol; KO-KDO-LIPID A.

Boundary reactions, extracellular space, closed by default: Chitobiose.

Genes: SDY_2617, SDY_1805, SDY_0489